One subsystem of AGORA2 Escherichia coli KO11, a genome-scale metabolic model of Escherichia coli KO11, version 2.01: 8 reactions and 13 genes.

1. (5-Glutamyl)-peptide:amino-acid 5-glutamyltransferase, EC 2.3.2.2
   L-3-Cyanoalanine + L-glutamate + H+ ⇌ gamma-Glutamyl-beta-cyanoalanine + H2O  (cytosol)
   Genes: KO11_RS05855

2. (5-Glutamyl)-peptide:amino-acid 5-glutamyltransferase, EC 2.3.2.2
   L-3-Cyanoalanine + L-glutamate + 2 H+ → gamma-Glutamyl-3-aminopropiononitrile + CO2 + H2O  (cytosol)
   Genes: KO11_RS05855

3. Alanyl Aminopeptidase (Cys-Gly), EC 3.4.11.1, 3.4.11.2, 3.4.11.23, 3.4.13.-, 3.4.13.18
   L-cysteinylglycine + H2O → L-cysteine + Glycine  (cytosol)
   Genes: KO11_RS00845 or KO11_RS23960 or KO11_RS11375 or KO11_RS18940 or KO11_RS23245 or KO11_RS20505 or KO11_RS10715 or (KO11_RS20505 or KO11_RS24320)

4. Gamma-Glutamylcysteine Synthetase, EC 6.3.2.2
   ATP + L-cysteine + L-glutamate → ADP + gamma-L-Glutamyl-L-cysteine + H+ + phosphate  (cytosol)
   Genes: KO11_RS10020

5. Glutathione Synthetase, EC 6.3.2.3
   ATP + gamma-L-Glutamyl-L-cysteine + Glycine → ADP + Reduced glutathione + H+ + phosphate  (cytosol)
   Genes: KO11_RS08400

6. Glutathione Peroxidase, EC 1.11.1.9
   2 Reduced glutathione + Hydrogen peroxide → Oxidized glutathione + 2 H2O  (cytosol)
   Genes: KO11_RS14920

7. glutathione disulfide reductase, EC 1.8.1.7
   2 Reduced glutathione + NADP+ ⇌ Oxidized glutathione + H+ + NADPH  (cytosol)
   Genes: KO11_RS05575

8. Gamma-glutamyltransferase, EC 2.3.2.2
   L-cysteinylglycine + L-glutamate → Reduced glutathione + H2O  (cytosol)
   Genes: KO11_RS05855

Subsystem: Glutathione metabolism